Cardiolipin Biosynthesis CL(i-15:0/18:0/i-20:0/i-20:0) (PW326494)

Organism: Mus musculus
Category: Metabolic
Propagated by homology from PW242221

Description
Cardiolipin (CL) is an important component of the inner mitochondrial membrane where it constitutes about 20% of the total lipid composition. It is essential for the optimal function of numerous enzymes that are involved in mitochondrial energy metabolism (Wikipedia). Cardiolipin biosynthesis occurs mainly in the mitochondria, but there also exists an alternative synthesis route for CDP-diacylglycerol that takes place in the endoplasmic reticulum. This second route may supplement this pathway. All membrane-localized enzymes are coloured dark green in the image. First, dihydroxyacetone phosphate (or glycerone phosphate) from glycolysis is used by the cytosolic enzyme glycerol-3-phosphate dehydrogenase [NAD(+)] to synthesize sn-glycerol 3-phosphate. Second, the mitochondrial outer membrane enzyme glycerol-3-phosphate acyltransferase esterifies an acyl-group to the sn-1 position of sn-glycerol 3-phosphate to form 1-acyl-sn-glycerol 3-phosphate (lysophosphatidic acid or LPA). Third, the enzyme 1-acyl-sn-glycerol-3-phosphate acyltransferase converts LPA into phosphatidic acid (PA or 1,2-diacyl-sn-glycerol 3-phosphate) by esterifying an acyl-group to the sn-2 position of the glycerol backbone. PA is then transferred to the inner mitochondrial membrane to continue cardiolipin synthesis. Fourth, magnesium-dependent phosphatidate cytidylyltransferase catalyzes the conversion of PA into CDP-diacylglycerol. Fifth, CDP-diacylglycerol--glycerol-3-phosphate 3-phosphatidyltransferase synthesizes phosphatidylglycerophosphate (PGP). Sixth, phosphatidylglycerophosphatase and protein-tyrosine phosphatase dephosphorylates PGP to form phosphatidylglycerol (PG). Last, cardiolipin synthase catalyzes the synthesis of cardiolipin by transferring a phosphatidyl group from a second CDP-diacylglycerol to PG. It requires a divalent metal cation cofactor.

Proteins
Glycerol-3-phosphate dehydrogenase [NAD(+)], cytoplasmic (Gpd1, P13707); Glycerol-3-phosphate dehydrogenase [NAD(+)], cytoplasmic (Gpd1, Q5DTS5); 1-Acyl-sn-glycerol-3-phosphate acyltransferase epsilon (Agpat5, Q9D1E8); 1-acyl-sn-glycerol-3-phosphate acyltransferase epsilon (Agpat5, Q8CGN6); Phosphatidate cytidylyltransferase 2 (Cds2, Q99L43); Phosphatidate cytidylyltransferase 2 (Cds2, Q6NSU1); CDP-diacylglycerol--glycerol-3-phosphate 3-phosphatidyltransferase, mitochondrial (Pgs1, Q8BHF7); CDP-diacylglycerol--glycerol-3-phosphate 3-phosphatidyltransferase, mitochondrial (Pgs1, Q8R4R7); Phosphatidylglycerophosphatase and protein-tyrosine phosphatase 1 (Ptpmt1, Q66GT5); Phosphatidylglycerophosphatase and protein-tyrosine phosphatase 1 (Ptpmt1, Q9D622); Glycerol-3-phosphate acyltransferase; Cardiolipin synthase

Genes in the diagram
Gpam, Crls1

Metabolites
CDP-DG(i-20:0/i-20:0); Coenzyme A; Cytidine monophosphate; Cytidine triphosphate; Dihydroxyacetone phosphate; Glycerol 3-phosphate; Hydrogen Ion; Isopentadecanoyl-CoA; LysoPA(i-15:0/0:0); NAD; NADH; PA(i-15:0/18:0); PG(16:0/16:0); Phosphate; Pyrophosphate; Stearoyl-CoA; Water

Reactions among these elements
1. Dihydroxyacetone phosphate + NADH => Glycerol 3-phosphate + NAD; catalyst: Glycerol-3-phosphate dehydrogenase [NAD(+)], cytoplasmic (Gpd1)
2. Isopentadecanoyl-CoA + Glycerol 3-phosphate => Coenzyme A + LysoPA(i-15:0/0:0); catalyst: Glycerol-3-phosphate acyltransferase